filtered-Reactions.tbl (DriesClose/Validation-PaRMMoSaHN): thiamine diphosphate biosynthesis IV (eukaryotes)
Organism: an organism or community that the file does not name
4 reactions and 1 gene.

- ATP + Thiamin -> H+ + TPP + AMP in the cytosol. ATP:thiamine diphosphotransferase (EC 2.7.6.2), no gene assigned.
- TPP + ATP -> ADP + Thiamin triphosphate in the cytosol. ATP:thiamine-diphosphate phosphotransferase (EC 2.7.6.2), no gene assigned.
- 4-Methyl-5--2-phosphoethyl-thiazole + 4-Amino-2-methyl-5-diphosphomethylpyrimidine -> PPi + Thiamine phosphate in the cytosol. 2-methyl-4-amino-5-hydroxymethylpyrimidine-diphosphate:4-methyl-5-(2-phosphoethyl)-thiazole 2-methyl-4-aminopyridine-5-methenyltransferase (EC 2.5.1.3), encoded by KDHFCO_06350.
- H+ + 4-Amino-2-methyl-5-diphosphomethylpyrimidine + 2-(2-Carboxy-4-methylthiazol-5-yl)ethyl phosphate -> PPi + CO2 + Thiamine phosphate in the cytosol. thiamine-phosphate diphosphorylase (EC 2.5.1.3), encoded by KDHFCO_06350.